# De Novo Triacylglycerol Biosynthesis TG(22:0/a-25:0/13:0) (PW163095)

Organism: Bos taurus
Category: Metabolic
Propagated by homology from PW037354

## Description
A triglyceride (TG, triacylglycerol, TAG, or triacylglyceride) is an ester derived from glycerol and three fatty acids. Triglycerides are the main constituents of body fat in humans and other animals, as well as vegetable fat. They are also present in the blood to enable the bidirectional transference of adipose fat and blood glucose from the liver, and are a major component of human skin oils. (Wikipedia) De novo biosynthesis of triglycerides is also known as the phosphatidic acid pathway, and it is mainly associated with the liver and adipose tissue. All membrane-localized enzymes are coloured dark green in the image. First, dihydroxyacetone phosphate (or glycerone phosphate) from glycolysis is used by the cytosolic enzyme glycerol-3-phosphate dehydrogenase [NAD(+)] to synthesize sn-glycerol 3-phosphate. Second, the mitochondrial outer membrane enzyme glycerol-3-phosphate acyltransferase esterifies an acyl-group to the sn-1 position of sn-glycerol 3-phosphate to form 1-acyl-sn-glycerol 3-phosphate (lysophosphatidic acid or LPA). The next three steps are localized to the endoplasmic reticulum membrane. The enzyme 1-acyl-sn-glycerol-3-phosphate acyltransferase converts LPA into phosphatidic acid (1,2-diacyl-sn-glycerol 3-phosphate) by esterifying an acyl-group to the sn-2 position of the glycerol backbone. Next, magnesium-dependent phosphatidate phosphatase catalyzes the conversion of phosphatidic acid into diacylglycerol. Last, the enzyme diacylglycerol O-acyltransferase synthesizes triacylglycerol from diacylglycerol and a fatty acyl-CoA.

## Reactions among these elements
1. Dihydroxyacetone phosphate + NADH => Glycerol 3-phosphate + NAD; catalyst: Glycerol-3-phosphate dehydrogenase [NAD(+)], cytoplasmic (GPD1)
2. Docosanoyl-CoA + Glycerol 3-phosphate => Coenzyme A + LysoPA(22:0/0:0); catalyst: Glycerol-3-phosphate acyltransferase (GNPAT)
3. LysoPA(22:0/0:0) + Anteisopentacosanoyl-CoA => Coenzyme A + PA(22:0/a-25:0); catalyst: 1-Acyl-sn-glycerol-3-phosphate acyltransferase (AGPAT1)
4. PA(22:0/a-25:0) + Water => DG(22:0/a-25:0/0:0) + Phosphate; catalyst: Phosphatidate phosphatase
5. DG(22:0/a-25:0/0:0) + Tridecanoyl-CoA => TG(22:0/a-25:0/13:0) + Coenzyme A; catalyst: Diacylglycerol O-acyltransferase

## Proteins
Glycerol-3-phosphate dehydrogenase [NAD(+)], cytoplasmic (GPD1, Q5EA88)

## Metabolites
Anteisopentacosanoyl-CoA; Coenzyme A; DG(22:0/a-25:0/0:0); Dihydroxyacetone phosphate; Docosanoyl-CoA; Glycerol 3-phosphate; Hydrogen Ion; LysoPA(22:0/0:0); NAD; NADH; PA(22:0/a-25:0); Phosphate; TG(22:0/a-25:0/13:0); Tridecanoyl-CoA; Water